One subsystem of MGYG000313469.gff (ParkinsonLab/ChickenGIT_modeling), a genome-scale metabolic model of an organism or community that the file does not name: 7 reactions and 2 genes.

- 2-Oxoglutarate + L-Aspartate <-> Oxaloacetate + L-Glutamate in the cytosol. L-Aspartate:2-oxoglutarate aminotransferase (EC 2.6.1.1), encoded by MGYG000313469_20_2025_868 or MGYG000313469_32_17704_18888. KEGG R00355; MetaNetX MNXR96079.
- 2-Oxoglutarate + L-Phenylalanine <-> L-Glutamate + Phenylpyruvate in the cytosol. L-Phenylalanine:2-oxoglutarate aminotransferase (EC 2.6.1.1, 2.6.1.57, 2.6.1.27), encoded by MGYG000313469_20_2025_868 or MGYG000313469_32_17704_18888. MetaNetX MNXR102631.
- 2-Oxoglutarate + L-Tyrosine <-> L-Glutamate + p-hydroxyphenylpyruvate in the cytosol. L-Tyrosine:2-oxoglutarate aminotransferase (EC 2.6.1.1), encoded by MGYG000313469_20_2025_868 or MGYG000313469_32_17704_18888. KEGG R00734; MetaNetX MNXR105000.
- 2-Oxoglutarate + L-Cysteine <-> L-Glutamate + Mercaptopyruvate in the cytosol. L-Cysteine:2-oxoglutarate aminotransferase (EC 2.6.1.1), encoded by MGYG000313469_20_2025_868 or MGYG000313469_32_17704_18888. KEGG R00895, R00896; MetaNetX MNXR96990.
- 2-Oxoglutarate + L-Cysteate <-> L-Glutamate + 3-Sulfopyruvate in the cytosol. L-Cysteate:2-oxoglutarate aminotransferase (EC 2.6.1.1), encoded by MGYG000313469_20_2025_868 or MGYG000313469_32_17704_18888. KEGG R02433; MetaNetX MNXR95161.
- 2-Oxoglutarate + 3-Sulfinoalanine <-> L-Glutamate + 3-Sulfinopyruvate in the cytosol. 3-Sulfino-L-alanine:2-oxoglutarate aminotransferase (EC 2.6.1.1), encoded by MGYG000313469_20_2025_868 or MGYG000313469_32_17704_18888. KEGG R02619; MetaNetX MNXR107620.
- 2-Oxoglutarate + (2S,4R)-2-amino-4-hydroxypentanedioate <-> L-Glutamate + (2R)-2-hydroxy-4-oxopentanedioate in the cytosol. L-erythro-4-Hydroxyglutamate:2-oxoglutarate aminotransferase (EC 2.6.1.1), encoded by MGYG000313469_20_2025_868 or MGYG000313469_32_17704_18888.

Genes: MGYG000313469_20_2025_868, MGYG000313469_32_17704_18888

Subsystem: sulfolactate degradation III